One subsystem of Model Exported from COBRA Toolbox (emilpaulitz/PCM), a genome-scale metabolic model of an organism or community that the file does not name: 3 reactions.

reaction | equation | compartment | EC | gene rule | PMID
uracil hydro-lyase (adding D-ribose 5-phosphate;pseudouridine-5'-phosphate-forming) | 2 H+, proton + D-Ribose 5-phosphate + Uracil + 0.448197 prot_standard → H2O, water + Pseudouridine 5'-phosphate | chloroplast | 4.2.1.70 | - | -
uracil hydro-lyase (adding D-ribose 5-phosphate;pseudouridine-5'-phosphate-forming) (reversible) | H2O, water + Pseudouridine 5'-phosphate + 0.448197 prot_standard → 2 H+, proton + D-Ribose 5-phosphate + Uracil | chloroplast | 4.2.1.70 | - | -
ATP:pseudouridine 5'-phosphotransferase | Adenosine 5-triphosphate + H+, proton + Pseudouridine + 0.448197 prot_standard → Adenosine 5-diphosphate + Pseudouridine 5'-phosphate | chloroplast | 2.7.1.83 | - | -

Subsystem: MetaCyc:pseudouridine degradation